# Cardiolipin Biosynthesis CL(18:2(9Z,12Z)/18:1(9Z)/20:2(11Z,14Z)/20:2(11Z,14Z)) (SMP0217490)

Organism: Homo sapiens
Category: Metabolite Pathway / Metabolic

## Summary
Cardiolipin (CL) is an important component of the inner mitochondrial membrane where it constitutes about 20% of the total lipid composition. It is essential for the optimal function of numerous enzymes that are involved in mitochondrial energy metabolism (Wikipedia). Cardiolipin biosynthesis occurs mainly in the mitochondria, but there also exists an alternative synthesis route for CDP-diacylglycerol that takes place in the endoplasmic reticulum. This second route may supplement this pathway. All membrane-localized enzymes are coloured dark green in the image. First, dihydroxyacetone phosphate (or glycerone phosphate) from glycolysis is used by the cytosolic enzyme glycerol-3-phosphate dehydrogenase [NAD(+)] to synthesize sn-glycerol 3-phosphate. Second, the mitochondrial outer membrane enzyme glycerol-3-phosphate acyltransferase esterifies an acyl-group to the sn-1 position of sn-glycerol 3-phosphate to form 1-acyl-sn-glycerol 3-phosphate (lysophosphatidic acid or LPA). Third, the enzyme 1-acyl-sn-glycerol-3-phosphate acyltransferase converts LPA into phosphatidic acid (PA or 1,2-diacyl-sn-glycerol 3-phosphate) by esterifying an acyl-group to the sn-2 position of the glycerol backbone. PA is then transferred to the inner mitochondrial membrane to continue cardiolipin synthesis. Fourth, magnesium-dependent phosphatidate cytidylyltransferase catalyzes the conversion of PA into CDP-diacylglycerol. Fifth, CDP-diacylglycerol--glycerol-3-phosphate 3-phosphatidyltransferase synthesizes phosphatidylglycerophosphate (PGP). Sixth, phosphatidylglycerophosphatase and protein-tyrosine phosphatase dephosphorylates PGP to form phosphatidylglycerol (PG). Last, cardiolipin synthase catalyzes the synthesis of cardiolipin by transferring a phosphatidyl group from a second CDP-diacylglycerol to PG. It requires a divalent metal cation cofactor.

## References
PMID 16678169, PMID 21173190, PMID 22409430, PMID 16460752, PMID 24549054, PMID 7772607, PMID 14702039, PMID 17974005